One subsystem of Path2Models BMID000000140826, a genome-scale metabolic model of Halothiobacillus neapolitanus (strain ATCC 23641 / c2): 8 reactions and 9 genes.
The model assigns no subsystems; reactions are grouped by the KEGG pathway of their KEGG reaction, so a group may be only a fragment of its pathway. Arrows are two-way because the pipeline did not curate directions.

1. R07765, EC 1.3.1.93
   H(+) + NADH(2-) + (2E)-Octadecenoyl-[acp] ⇌ Octadecanoyl-[acyl-carrier protein] + NAD(+)  (intracellular)
   Genes: Hneap_0392

2. R07764, EC 4.2.1.134
   H2O + (2E)-Octadecenoyl-[acp] ⇌ 3-Hydroxyoctadecanoyl-[acp]  (intracellular)
   Genes: Hneap_1443

3. R07763, EC 1.1.1.100
   H(+) + 3-Oxostearoyl-[acp] + NADPH ⇌ 3-Hydroxyoctadecanoyl-[acp] + NADP(+)  (intracellular)
   Genes: Hneap_1924 or Hneap_2241

4. R07759, EC 1.1.1.-, 1.1.1.211, 1.1.1.330
   H(+) + 3-oxooctadecanoyl-CoA(4-) + NADPH ⇌ 3-hydroxyoctadecanoyl-CoA(4-) + NADP(+)  (intracellular)
   Genes: Hneap_1924 or Hneap_2241

5. R07762, EC 2.3.1.179, 2.3.1.199, 2.3.1.41
   CO(2) + 3-Oxostearoyl-[acp] + holo-[acyl-carrier protein] ⇌ carboxyacetyl-[acyl-carrier protein] + palmitoyl-[acyl-carrier protein]  (intracellular)
   Genes: Hneap_0062 or Hneap_1922 or Hneap_0983 or Hneap_2239

6. Oleoyl-CoA hydrolase, EC 3.1.2.-, 3.1.2.2, 3.1.2.20
   H2O + oleoyl-CoA(4-) ⇌ H(+) + CoA + oleate  (intracellular)
   Genes: Hneap_0010

7. Stearoyl-CoA hydrolase, EC 3.1.2.2, 3.1.2.20
   H2O + stearoyl-CoA(4-) ⇌ H(+) + CoA + stearate  (intracellular)
   Genes: Hneap_0010

8. Palmitoyl-CoA hydrolase, EC 3.1.2.2, 3.1.2.22
   H2O + palmitoyl-CoA ⇌ H(+) + palmitate + CoA  (intracellular)
   Genes: Hneap_0010

Genes: Hneap_0392, Hneap_1443, Hneap_0062, Hneap_1922, Hneap_0983, Hneap_2239, Hneap_1924, Hneap_2241, Hneap_0010

Subsystem: Biosynthesis of unsaturated fatty acids